Pathway: Tryptophan metabolism - Brucella suis bv. 2 Bs143CITA
KEGG pathway bsui00380
Organism: Brucella suis bv. 2 Bs143CITA (Prokaryotes > Bacteria > Alphaproteobacteria > Brucella)
Projected from a reference pathway through KEGG orthologs, so not all of it need apply to this organism.
Class: Metabolism > Amino acid metabolism

Reactions:
3-Hydroxyanthranilate => Cinnavalininate. 2 3-Hydroxyanthranilate + 4 Oxygen <=> Cinnavalininate + 2 Superoxide + 2 Hydrogen peroxide + 2 H+ (R02670, EC 1.11.1.6). Catalysed by catalase: BSSP1_II0313.
Indole-3-acetaldehyde => Indole-3-acetate. Indole-3-acetaldehyde + NAD+ + H2O <=> Indole-3-acetate + NADH + H+ (R02678, EC 1.2.1.3). Catalysed by aldehyde dehydrogenase (NAD+): BSSP1_II0614, BSSP1_II0970.
(Indol-3-yl)acetamide => Indole-3-acetate. (Indol-3-yl)acetamide + H2O <=> Indole-3-acetate + Ammonia (R03096, EC 3.5.1.4). Catalysed by amidase: BSSP1_II0064, BSSP1_II1060.
2-Oxoadipate => Glutaryl-CoA. 2-Oxoadipate + CoA + NAD+ <=> Glutaryl-CoA + CO2 + NADH + H+ (R01933, EC 1.2.1.-). Catalysed by dihydrolipoyl dehydrogenase: lpdA-1 (BSSP1_I0572), lpdA (BSSP1_I1720), BSSP1_II0481; 2-oxoglutarate dehydrogenase E2 component (dihydrolipoamide succinyltransferase): sucB (BSSP1_I1724).
Glutaryl-CoA => Crotonoyl-CoA. Glutaryl-CoA + Electron-transferring flavoprotein <=> Crotonoyl-CoA + Reduced electron-transferring flavoprotein + CO2 (R02488, EC 1.3.8.6). Catalysed by glutaryl-CoA dehydrogenase: BSSP1_I0613.
Crotonoyl-CoA => (S)-3-Hydroxybutanoyl-CoA. (S)-3-Hydroxybutanoyl-CoA <=> Crotonoyl-CoA + H2O (R03026, EC 4.2.1.17). Catalysed by enoyl-CoA hydratase: BSSP1_I1984, BSSP1_II0183, BSSP1_II1043; 3-hydroxyacyl-CoA dehydrogenase / enoyl-CoA hydratase / 3-hydroxybutyryl-CoA epimerase: BSSP1_II0734.
(S)-3-Hydroxybutanoyl-CoA => Acetoacetyl-CoA. (S)-3-Hydroxybutanoyl-CoA + NAD+ <=> Acetoacetyl-CoA + NADH + H+ (R01975, EC 1.1.1.35). Catalysed by 3-hydroxyacyl-CoA dehydrogenase / enoyl-CoA hydratase / 3-hydroxybutyryl-CoA epimerase: BSSP1_II0734.
Acetoacetyl-CoA => Acetyl-CoA. 2 Acetyl-CoA <=> CoA + Acetoacetyl-CoA (R00238, EC 2.3.1.9). Catalysed by acetyl-CoA C-acetyltransferase: phbA-2 (BSSP1_II0407), BSSP1_II0735, phbA-1 (BSSP1_II1212).
5-Hydroxyindoleacetaldehyde => 5-Hydroxyindoleacetate. 5-Hydroxyindoleacetaldehyde + NAD+ + H2O <=> 5-Hydroxyindoleacetate + H+ + NADH (R04903, EC 1.2.1.3). Catalysed by aldehyde dehydrogenase (NAD+): BSSP1_II0614, BSSP1_II0970.

Compounds on the reference map, across all species:
Acetyl-CoA; L-Tryptophan; Anthranilate; 2-Oxoadipate; L-Kynurenine; Indolepyruvate; Acetoacetyl-CoA; Tryptamine; Indole; Glutaryl-CoA; 3-Hydroxyanthranilate; Indole-3-acetaldehyde; 5-Hydroxy-L-tryptophan; Serotonin; Crotonoyl-CoA; Indole-3-acetate; Indole-3-ethanol; N-Acetylserotonin; 7,8-Dihydroxykynurenate; (S)-3-Hydroxybutanoyl-CoA; 7,8-Dihydro-7,8-dihydroxykynurenate; 4-(2-Aminophenyl)-2,4-dioxobutanoate; Melatonin; 4-Hydroxy-2-quinolinecarboxylic acid; 2-Aminophenol; 2-Aminophenoxazin-3-one; N-Acetylisatin; 2-Aminomuconate; N-Acetylindoxyl; Xanthurenic acid; (Indol-3-yl)acetamide; L-Formylkynurenine; 2,3-Dihydroxyindole; Indole-3-acetaldehyde oxime; 3-Indoleacetonitrile; 3-Hydroxy-L-kynurenine; (Indol-3-yl)glycolaldehyde; gamma-Oxalocrotonate; 2-Formylaminobenzaldehyde; Quinolinate; 2-Aminomuconate semialdehyde; 2-Amino-3-carboxymuconate semialdehyde; 5-Hydroxyindoleacetaldehyde; 5-Hydroxyindoleacetate; 3-Hydroxykynurenamine; 4,8-Dihydroxyquinoline; 5-Hydroxykynurenamine; 4,6-Dihydroxyquinoline; Cinnavalininate; 5-(3'-Carboxy-3'-oxopropenyl)-4,6-dihydroxypicolinate; Formyl-N-acetyl-5-methoxykynurenamine; 6-Hydroxymelatonin; 3-Methylindolepyruvate; 4-(2-Amino-3-hydroxyphenyl)-2,4-dioxobutanoate; 5-Hydroxyindolepyruvate; Formyl-5-hydroxykynurenamine; 5-Hydroxy-N-formylkynurenine; 5-Hydroxykynurenine; 4-(2-Amino-5-hydroxyphenyl)-2,4-dioxobutanoate; Formylanthranilate; 5-(2'-Formylethyl)-4,6-dihydroxypicolinate; 5-(2'-Carboxyethyl)-4,6-dihydroxypicolinate; 5-(3'-Carboxy-3'-oxopropyl)-4,6-dihydroxypicolinate; Indoxyl; 5-Methoxytryptamine; 5-Methoxyindoleacetate; 6-Hydroxykynurenate; 8-Methoxykynurenate; 3-Methoxyanthranilate; 5-Hydroxyindoleacetylglycine; 3-Methyldioxyindole; 2-Formaminobenzoylacetate; Glucobrassicin; N-Methylserotonin; N-Methyltryptamine; Skatole; Picolinic acid; Indolylmethylthiohydroximate; Indolylmethyl-desulfoglucosinolate; S-(Indolylmethylthiohydroximoyl)-L-cysteine; N-Hydroxyl-tryptamine; (R)-(Indol-3-yl)lactate; 2-Oxoindole-3-acetate

Related pathways:
Glycolysis / Gluconeogenesis; Benzoate degradation; Phenylalanine, tyrosine and tryptophan biosynthesis; Aminobenzoate degradation; Nicotinate and nicotinamide metabolism
